AGORA 1.03 Dysgonomonas gadei ATCC BAA-286: Histidine metabolism
Organism: Dysgonomonas gadei ATCC BAA-286
16 reactions and 16 genes.

1. ATP phosphoribosyltransferase (ATPPRT), EC 2.4.2.17
   ATP + 5-Phospho-alpha-D-ribose 1-diphosphate -> Diphosphate + 1-(5-Phosphoribosyl)-ATP  (cytosol)
   Genes: 742766.3.peg.1029 or 742766.3.peg.99

2. phosphoribosyl-ATP pyrophosphatase (PRATPP), EC 3.6.1.31
   H2O + 1-(5-Phosphoribosyl)-ATP -> H+ + Diphosphate + 1-(5-Phosphoribosyl)-AMP  (cytosol)
   Genes: g.3127.peg.223 and g.3127.peg.223

3. phosphoribosyl-AMP cyclohydrolase (PRAMPC), EC 3.5.4.19
   H2O + 1-(5-Phosphoribosyl)-AMP -> 1-(5-Phosphoribosyl)-5-[(5-phosphoribosylamino)methylideneamino]imidazole-4-carboxamide  (cytosol)
   Genes: g.3127.peg.223 and g.3127.peg.223

4. 1-(5-phosphoribosyl)-5-[(5-phosphoribosylamino)methylideneamino)imidazole-4-carboxamide isomerase (PRMICI), EC 5.3.1.16
   1-(5-Phosphoribosyl)-5-[(5-phosphoribosylamino)methylideneamino]imidazole-4-carboxamide <-> 5-[(5-phospho-1-deoxyribulos-1-ylamino)methylideneamino]-1-(5-phosphoribosyl)imidazole-4-carboxamide  (cytosol)
   Genes: g.3127.peg.4187

5. Imidazole-glycerol-3-phosphate synthase (IG3PS), EC 2.4.2.-, 4.1.3.-, 4.3.2.
   L-glutamine + 5-[(5-phospho-1-deoxyribulos-1-ylamino)methylideneamino]-1-(5-phosphoribosyl)imidazole-4-carboxamide -> 5-Amino-1-(5-Phospho-D-ribosyl)imidazole-4-carboxamide + D-erythro-1-(Imidazol-4-yl)glycerol 3-phosphate + L-glutamate(1-) + H+  (cytosol)
   Genes: 742766.3.peg.97

6. imidazoleglycerol-phosphate dehydratase (IGPDH), EC 4.2.1.19
   D-erythro-1-(Imidazol-4-yl)glycerol 3-phosphate -> H2O + 3-(Imidazol-4-yl)-2-oxopropyl phosphate  (cytosol)
   Genes: 742766.3.peg.1022

7. Histidinol-phosphate aminotransferase (EC 2.6.1.9) (HSTPTr)
   2-Oxoglutarate + L-Histidinol phosphate <-> L-glutamate(1-) + 3-(Imidazol-4-yl)-2-oxopropyl phosphate  (cytosol)
   Genes: 742766.3.peg.1023

8. histidinol-phosphatase (HISTP), EC 3.1.3.15
   H2O + L-Histidinol phosphate -> L-Histidinol + phosphate  (cytosol)
   Genes: 742766.3.peg.1022

9. histidinol dehydrogenase (HISTD), EC 1.1.1.23
   H2O + L-Histidinol + 2 NAD+ -> 3 H+ + L-histidine + 2 NADH  (cytosol)
   Genes: 742766.3.peg.102 or 742766.3.peg.1027

10. Histidase (HISD)
   L-histidine -> Ammonium + Urocanate  (cytosol)
   Genes: g.3127.peg.754 or g.3127.peg.3506

11. Urocanase (URCN), EC 4.2.1.49
   H2O + Urocanate -> 4-Imidazolone-5-propanoate  (cytosol)
   Genes: g.3127.peg.919

12. Imidazolonepropionase (IZPN), EC 3.5.2, 3.5.2.7
   4-Imidazolone-5-propanoate + H2O -> N-Formimidoyl-L-glutamate + H+  (cytosol)
   Genes: g.3127.peg.626

13. formimidoylglutamase (FGLU), EC 3.5.3.8
   N-Formimidoyl-L-glutamate + H2O + H+ -> Formamide + L-glutamate(1-)  (cytosol)
   Genes: g.3127.peg.3858

14. Histidine Decarboxylase (HISDC), EC 4.1.1.22, 4.1.1.28
   H+ + L-histidine -> CO2 + histamium  (cytosol)
   Genes: g.3127.peg.3991

15. L-histidinol:NAD+ oxidoreductase (HISTDOX)
   L-Histidinol + NAD+ <-> H+ + L-Histidinal + NADH  (cytosol)
   Genes: g.3127.peg.987 or g.3127.peg.987

16. L-histidinal:NAD+ oxidoreductase (HISTLOX)
   H2O + L-Histidinal + NAD+ -> 2 H+ + L-histidine + NADH  (cytosol)
   Genes: g.3127.peg.987 or g.3127.peg.987

Genes: 742766.3.peg.1029, 742766.3.peg.99, g.3127.peg.3858, g.3127.peg.754, g.3127.peg.3506, g.3127.peg.3991, 742766.3.peg.102, 742766.3.peg.1027, g.3127.peg.987, 742766.3.peg.1022, 742766.3.peg.1023, 742766.3.peg.97, g.3127.peg.626, g.3127.peg.223, g.3127.peg.4187, g.3127.peg.919